Path2Models BMID000000140364: Zeatin biosynthesis
Organism: Actinobacillus succinogenes (strain ATCC 55618 / 130Z)
1 reaction and 1 gene.
The model assigns no subsystems; reactions are grouped by the KEGG pathway of their KEGG reaction, so a group may be only a fragment of its pathway. Arrows are two-way because the pipeline did not curate directions.

- Dimethylallyl diphosphate + polynucleotide <=> diphosphate(3-) + tRNA containing 6-isopentenyladenosine in the intracellular. delta2-isopentenyl-diphosphate:tRNA isopentenyltransferase (EC 2.5.1.75, 2.5.1.8), encoded by Asuc_0988.